# Biotin metabolism - Marinomonas sp. RS-M-Aa-14
KEGG pathway mrsm00780
Organism: Marinomonas sp. RS-M-Aa-14 (Prokaryotes > Bacteria > other Gammaproteobacteria > Marinomonas)
The steps and any description are KEGG's general ones. This genome's genes are matched to them by orthology.
Only part of this genome's gene assignments is listed here.
Class: Metabolism > Metabolism of cofactors and vitamins

Biotin (vitamin H or vitamin B7) is the essential cofactor of biotin-dependent carboxylases, such as pyruvate carboxylase and acetyl-CoA carboxylase. Mammals cannot synthesize biotin, while in bacteria, fungi, and plants it is synthesized from pimelate thioester through different pathways. In E. coli and many organisms, pimelate thioester is derived from malonyl-ACP. The pathway starts with the methylation to malonyl-ACP methyl ester, followed by the fatty acid chain elongation cycle to form pimeloyl-ACP methyl ester, which is then demethylated to form pimeloyl-ACP. Pimeloyl-ACP is converted to biotin through the final four steps in the biotin bicyclic ring assembly, which are conserved among biotin-producing organisms. In B. subtilis, biotin is derived from pimeloyl-ACP formed by oxidative cleavage of long-chain acyl-ACPs. Some bacteria synthesize biotin from pimeloyl-CoA derived from pimelate. Biotin is covalently attached to biotin-dependent carboxylase by biotin protein ligase, also known as holocarboxylase synthase in mammals, to form an active holocarboxylase. After degradation of the biotinylated carboxylase into biocytin, it is further degraded by biotinidase to release free biotin, which is recycled in holocarboxylase synthesis. Biotin is catabolized by beta-oxidation of the valeric acid side chain or oxidation of sulfur in the heterocyclic ring.

## Reactions
* Malonyl-[acp] methyl ester => 3-Ketoglutaryl-[acp] methyl ester. Malonyl-[acp] methyl ester + Malonyl-[acyl-carrier protein] <=> 3-Ketoglutaryl-[acp] methyl ester + CO2 + Acyl-carrier protein (R10115, EC 2.3.1.41). Catalysed by 3-oxoacyl-[acyl-carrier-protein] synthase I: fabB (ACJ3XJ_14785).
* Glutaryl-[acp] methyl ester => 3-Ketopimeloyl-[acp] methyl ester. Glutaryl-[acp] methyl ester + Malonyl-[acyl-carrier protein] <=> 3-Ketopimeloyl-[acp] methyl ester + CO2 + Acyl-carrier protein (R10119, EC 2.3.1.41). Catalysed by 3-oxoacyl-[acyl-carrier-protein] synthase I: fabB.
